A KEGG organism pathway
Organism: Pectobacterium atrosepticum 21A (Prokaryotes > Bacteria > Enterobacteria > Pectobacterium)
Genes are placed on KEGG's reference pathway by orthology. The organism may not use every step.

## Reaction sequence 1 (genes listed for only part of it)
Step 1: Pyruvate => (R)-2-Methylmalate. Reaction R07399. No gene is listed for this step.
Step 2: (R)-2-Methylmalate <=> 2-Methylmaleate. (R)-2-Methylmalate <=> 2-Methylmaleate + H2O (R03896, EC 4.2.1.35). Catalysed by 3-isopropylmalate/(R)-2-methylmalate dehydratase large subunit: leuC (GZ59_38290); 3-isopropylmalate/(R)-2-methylmalate dehydratase small subunit: leuD (GZ59_38300).
Step 3: 2-Methylmaleate <=> D-erythro-3-Methylmalate. 2-Methylmaleate + H2O <=> D-erythro-3-Methylmalate (R03898, EC 4.2.1.35). Catalysed by 3-isopropylmalate/(R)-2-methylmalate dehydratase large subunit: leuC; 3-isopropylmalate/(R)-2-methylmalate dehydratase small subunit: leuD.
Step 4: D-erythro-3-Methylmalate <=> 2-Oxobutanoate. 2-Oxobutanoate + CO2 + NADH + H+ <=> D-erythro-3-Methylmalate + NAD+ (R00994, EC 1.1.1.85). Catalysed by 3-isopropylmalate dehydrogenase: leuB (GZ59_38280).

## Further reactions
* Pyruvate => (S)-2-Acetolactate. (S)-2-Acetolactate + CO2 <=> 2 Pyruvate (R00226, EC 2.2.1.6). Catalysed by acetolactate synthase I/II/III large subunit: ilvI (GZ59_38240), ilvB (GZ59_38470), budB (GZ59_06480), ilvG (GZ59_42930), GZ59_14650; acetolactate synthase I/III small subunit: ilvH (GZ59_38230), GZ59_38480; acetolactate synthase II small subunit: ilvM (GZ59_42920).
* (S)-2-Acetolactate => (R)-Acetoin. (S)-2-Acetolactate <=> (R)-Acetoin + CO2 (R02948, EC 4.1.1.5). Catalysed by acetolactate decarboxylase: budA (GZ59_06470).
* Itaconate <=> Itaconyl-CoA. ATP + Itaconate + CoA <=> ADP + Orthophosphate + Itaconyl-CoA (R02404, EC 6.2.1.5). Catalysed by succinyl-CoA synthetase alpha subunit: sucD (GZ59_13960); succinyl-CoA synthetase beta subunit: sucC (GZ59_13950).

The pathway described above: C5-Branched dibasic acid metabolism - Pectobacterium atrosepticum 21A
KEGG pathway pato00660
Class: Metabolism > Carbohydrate metabolism
